One subsystem of Path2Models BMID000000140612, a genome-scale metabolic model of Rhodobacter sphaeroides (strain ATCC 17023 / 2.4.1 / NCIB 8253 / DSM 158): 21 reactions and 46 genes.
The model assigns no subsystems; reactions are grouped by the KEGG pathway of their KEGG reaction, so a group may be only a fragment of its pathway. Arrows are two-way because the pipeline did not curate directions.

1. 4-imidazolone-5-propanoate:oxygen oxidoreductase, EC 1.14.13.-, 1.17.3.2
   H2O + dioxygen + 4-Imidazolone-5-propanoate <-> hydrogen peroxide + hydantoin-5-propionate  (intracellular)
   Genes: RSP_2607

2. 4-imidazolone-5-propanoate amidohydrolase, EC 3.5.2.7
   H(+) + H2O + 4-Imidazolone-5-propanoate <-> H(+) + N-formimidoyl-L-glutamate(1-)  (intracellular)
   Genes: RSP_2934 or MetaCyc_GJAS_1562_MONOMER

3. N-Formimino-L-glutamate iminohydrolase, EC 3.5.3.13
   H2O + N-formimidoyl-L-glutamate(1-) <-> N-formyl-L-glutamate(2-) + NH4(+)  (intracellular)
   Genes: RSP_2933 or MetaCyc_GJAS_1561_MONOMER

4. N-Formyl-L-glutamate amidohydrolase, EC 3.5.1.68
   formate + L-glutamate <-> N-formyl-L-glutamate(2-) + H2O  (intracellular)
   Genes: MetaCyc_GJAS_358_MONOMER

5. L-histidine ammonia-lyase (urocanate-forming), EC 4.3.1.3
   NH4(+) + trans-urocanate <-> L-histidine zwitterion  (intracellular)
   Genes: RSP_2935 or MetaCyc_GJAS_3700_MONOMER or MetaCyc_GJAS_1563_MONOMER

6. L-histidinal:NAD+ oxidoreductase, EC 1.1.1.23
   H2O + L-histidinal + NAD(+) <-> 2 H(+) + NADH(2-) + L-histidine zwitterion  (intracellular)
   Genes: RSP_0632 or RSP_2155 or MetaCyc_GJAS_762_MONOMER or MetaCyc_GJAS_2294_MONOMER

7. S-adenosyl-L-methionine:L-histidine N-methyltransferase, EC 2.1.1.-
   H(+) + S-adenosyl-L-homocysteine + N(pros)-methyl-L-histidine <-> L-histidine zwitterion + S-adenosyl-L-methionine  (intracellular)
   Genes: RSP_0901

8. Imidazole acetaldehyde:NAD+ oxidoreductase, EC 1.2.1.3
   2 H(+) + NADH(2-) + imidazole-4-acetate <-> imidazole-4-acetaldehyde + H2O + NAD(+)  (intracellular)
   Genes: RSP_1292 or RSP_1507 or RSP_2372 or RSP_3740 or RSP_4003 or MetaCyc_GJAS_3798_MONOMER or MetaCyc_GJAS_88_MONOMER or MetaCyc_GJAS_989_MONOMER or MetaCyc_GJAS_3996_MONOMER

9. L-Histidinol:NAD+ oxidoreductase, EC 1.1.1.23
   H(+) + NADH(2-) + L-histidinal <-> L-histidinol(1+) + NAD(+)  (intracellular)
   Genes: RSP_0632 or RSP_2155 or MetaCyc_GJAS_762_MONOMER or MetaCyc_GJAS_2294_MONOMER

10. L-Histidinol-phosphate phosphohydrolase, EC 3.1.3.15
   L-histidinol(1+) + phosphate <-> L-histidinol phosphate(1-) + H2O  (intracellular)
   Genes: MetaCyc_GJAS_857_MONOMER

11. 5-Amino-2-oxopentanoate:2-oxoglutarate aminotransferase, EC 2.6.1.9
   3-(imidazol-4-yl)-2-oxopropyl phosphate(2-) + L-glutamate <-> L-histidinol phosphate(1-) + 2-oxoglutarate  (intracellular)
   Genes: RSP_1984 or RSP_2284 or MetaCyc_GJAS_585_MONOMER or MetaCyc_GJAS_896_MONOMER

12. R00270
   H(+) + H2O + 4-oxoglutaramate <-> H(+) + NH4(+) + 2-oxoglutarate  (intracellular)

13. N-Formimino-L-glutamate formiminohydrolase, EC 3.5.3.8
   H2O + N-formimidoyl-L-glutamate(1-) <-> formamide + L-glutamate  (intracellular)
   Genes: MetaCyc_GJAS_3881_MONOMER

14. R04558, EC 2.4.2.-, 4.1.3.-
   H(+) + D-erythro-1-(imidazol-4-yl)glycerol 3-phosphate(2-) + 5-amino-1-(5-phospho-D-ribosyl)imidazole-4-carboxamide(2-) + L-glutamate <-> 5-[(5-phospho-1-deoxy-D-ribulos-1-ylimino)methylamino]-1-(5-phospho-D-ribosyl)imidazole-4-carboxamide + L-glutamine zwitterion  (intracellular)
   Genes: RSP_2242 or RSP_2245 or MetaCyc_GJAS_853_MONOMER or MetaCyc_GJAS_856_MONOMER

15. N-(5'-Phospho-D-ribosylformimino)-5-amino-1- (5''-phospho-D-ribosyl)-4-imidazolecarboxamide ketol-isomerase, EC 5.3.1.16
   1-(5-phospho-D-ribosyl)-5-[(5-phospho-D-ribosylamino)methylideneamino]imidazole-4-carboxamide(4-) <-> 5-[(5-phospho-1-deoxy-D-ribulos-1-ylimino)methylamino]-1-(5-phospho-D-ribosyl)imidazole-4-carboxamide  (intracellular)
   Genes: RSP_2243 or MetaCyc_GJAS_854_MONOMER

16. 4,5-Dihydro-4-oxo-5-imidazolepropanoate hydro-lyase, EC 4.2.1.49
   H(+) + 4-Imidazolone-5-propanoate <-> H(+) + H2O + trans-urocanate  (intracellular)
   Genes: RSP_2936 or MetaCyc_GJAS_1564_MONOMER

17. 1-(5-phospho-D-ribosyl)-ATP:diphosphate phospho-alpha-D-ribosyl-transferase, EC 2.4.2.17
   ATP + 5-phosphoribosyl diphosphate <-> diphosphate(3-) + 1-(5-phospho-D-ribosyl)-ATP  (intracellular)
   Genes: RSP_3549 or RSP_3550 or MetaCyc_GJAS_3676_MONOMER or MetaCyc_GJAS_3677_MONOMER

18. Phosphoribosyl-ATP pyrophosphohydrolase, EC 3.6.1.31
   H(+) + diphosphate(3-) + 1-(5-phosphoribosyl)-5'-AMP <-> 1-(5-phospho-D-ribosyl)-ATP + H2O  (intracellular)
   Genes: RSP_2241 or MetaCyc_GJAS_852_MONOMER

19. D-erythro-1-(Imidazol-4-yl)glycerol 3-phosphate hydro-lyase, EC 4.2.1.19
   3-(imidazol-4-yl)-2-oxopropyl phosphate(2-) + H2O <-> D-erythro-1-(imidazol-4-yl)glycerol 3-phosphate(2-)  (intracellular)
   Genes: RSP_2246 or MetaCyc_GJAS_857_MONOMER

20. 1-(5-phospho-D-ribosyl)-AMP 1,6-hydrolase, EC 3.5.4.19
   1-(5-phospho-D-ribosyl)-5-[(5-phospho-D-ribosylamino)methylideneamino]imidazole-4-carboxamide(4-) <-> 1-(5-phosphoribosyl)-5'-AMP + H2O  (intracellular)
   Genes: RSP_2627 or MetaCyc_GJAS_1244_MONOMER

21. R04282
   H(+) + H2O + 4-Imidazolone-5-propanoate <-> H(+) + formyl-isoglutamine  (intracellular)

Genes: RSP_2607, RSP_2933, MetaCyc_GJAS_1561_MONOMER, RSP_2934, MetaCyc_GJAS_1562_MONOMER, RSP_2936, MetaCyc_GJAS_1564_MONOMER, RSP_2935, MetaCyc_GJAS_3700_MONOMER, MetaCyc_GJAS_1563_MONOMER, RSP_1292, RSP_1507, RSP_2372, RSP_3740, RSP_4003, MetaCyc_GJAS_3798_MONOMER, MetaCyc_GJAS_88_MONOMER, MetaCyc_GJAS_989_MONOMER, MetaCyc_GJAS_3996_MONOMER, RSP_3549, RSP_3550, MetaCyc_GJAS_3676_MONOMER, MetaCyc_GJAS_3677_MONOMER, RSP_0632, RSP_2155, MetaCyc_GJAS_762_MONOMER, MetaCyc_GJAS_2294_MONOMER, RSP_1984, RSP_2284, MetaCyc_GJAS_585_MONOMER, MetaCyc_GJAS_896_MONOMER, RSP_2246, MetaCyc_GJAS_857_MONOMER, RSP_2243, MetaCyc_GJAS_854_MONOMER, RSP_2627, MetaCyc_GJAS_1244_MONOMER, RSP_2241, MetaCyc_GJAS_852_MONOMER, RSP_2242, RSP_2245, MetaCyc_GJAS_853_MONOMER, MetaCyc_GJAS_856_MONOMER, RSP_0901, MetaCyc_GJAS_3881_MONOMER, MetaCyc_GJAS_358_MONOMER

Subsystem: Histidine metabolism